L-glutamine degradation I in an organism or community that the file does not name
Subsystem of CA (cumbof/muODE), a genome-scale metabolic model of an organism or community that the file does not name. It holds 4 reactions.

1. L-Glutamine amidohydrolase, EC 3.5.1.38, 3.5.1.1
   H2O + L-Glutamine -> L-Glutamate + NH3  (cytosol)
   KEGG R00256; MetaNetX MNXR100030

2. L-Asparagine amidohydrolase, EC 3.5.1.38, 3.5.1.1
   H2O + L-Asparagine -> NH3 + L-Aspartate  (cytosol)
   KEGG R00485; MetaNetX MNXR96056

3. L-Aspartate ammonia-lyase, EC 3.5.1.38, 3.5.1.1
   L-Aspartate -> NH3 + Fumarate  (cytosol)
   KEGG R00490; MetaNetX MNXR96099

4. D-Glutamine amidohydrolase, EC 3.5.1.38, 3.5.1.1
   H2O + D-Glutamine -> NH3 + D-Glutamate  (cytosol)
   KEGG R01579; MetaNetX MNXR107063